One subsystem of Model Exported from COBRA Toolbox (hongzhonglu/yeast_GEM_multi_omics_analysis), a genome-scale metabolic model of Saccharomyces cerevisiae S288C: 105 reactions and 22 genes.

1. 3-hexaprenyl-4,5-dihydroxybenzoate transport
   3-hexaprenyl-4,5-dihydroxybenzoic acid (s_0212) <-> 3-hexaprenyl-4,5-dihydroxybenzoic acid (s_0213)  (cytoplasm)

2. ADP/ATP transporter
   ADP (s_0394) + ATP (s_0437) <-> ADP (s_0397) + ATP (s_0434)  (cytoplasm)
   Genes: PET9 or AAC3 or AAC1

3. coenzyme A transport
   CoA (s_0529) -> CoA (s_0532)  (cytoplasm)
   Genes: LEU5

4. D-lactate transport
   (R)-lactate (s_0025) + H+ (s_0794) -> (R)-lactate (s_0027) + H+ (s_0799)  (cytoplasm)

5. D-lactate/pyruvate antiport
   (R)-lactate (s_0025) + pyruvate (s_1401) <-> (R)-lactate (s_0027) + pyruvate (s_1399)  (cytoplasm)

6. iron (II) transport
   iron(2+) (s_0924) -> iron(2+) (s_0926)  (cytoplasm)
   Genes: MRS3 or MRS4

7. isopentenyl diphosphate transport
   isopentenyl diphosphate (s_0943) <-> isopentenyl diphosphate (s_0945)  (cytoplasm)

8. L-glutamate transport
   L-glutamate (s_0991) -> L-glutamate (s_0993)  (cytoplasm)
   Genes: AGC1

9. malate transport
   (S)-malate (s_0066) + phosphate (s_1326) -> (S)-malate (s_0068) + phosphate (s_1322)  (cytoplasm)
   Genes: DIC1

10. ornithine transport
   H+ (s_0794) + ornithine (s_1268) -> H+ (s_0799) + ornithine (s_1266)  (cytoplasm)
   Genes: ORT1

11. pentaprenyl diphosphate transport
   pentaprenyl diphosphate (s_1311) <-> pentaprenyl diphosphate (s_1313)  (cytoplasm)

12. phosphate transport
   H+ (s_0794) + phosphate (s_1322) -> H+ (s_0799) + phosphate (s_1326)  (cytoplasm)
   Genes: PIC2 or MIR1

13. succinate transport
   phosphate (s_1326) + succinate (s_1458) -> phosphate (s_1322) + succinate (s_1460)  (cytoplasm)
   Genes: DIC1

14. succinate-fumarate transport
   fumarate (s_0727) + succinate (s_1458) -> fumarate (s_0725) + succinate (s_1460)  (cytoplasm)
   Genes: SFC1

15. 2-dehydro-3-deoxy-D-arabino-heptonate7-phohsphate transport
   7-phospho-2-dehydro-3-deoxy-D-arabino-heptonic acid (s_0349) <-> 7-phospho-2-dehydro-3-deoxy-D-arabino-heptonic acid (s_0350)  (cytoplasm)

16. 2-dehydropantoate transport
   2-dehydropantoate (s_0149) <-> 2-dehydropantoate (s_0150)  (cytoplasm)

17. 2-isopropylmalate transport
   2-isopropylmalate (s_0162) <-> 2-isopropylmalate (s_0164)  (cytoplasm)
   Genes: OAC1

18. 2-methyl-1-butanol transport
   2-methylbutanol (s_0169) <-> 2-methylbutanol (s_0171)  (cytoplasm)

19. 2-methylbutanal transport
   2-methylbutanal (s_0166) <-> 2-methylbutanal (s_0168)  (cytoplasm)

20. 2-methylpropanal transport
   isobutyraldehyde (s_0937) <-> isobutyraldehyde (s_0939)  (cytoplasm)

21. 2-oxobutanoate transporter
   2-oxobutanoate (s_0178) <-> 2-oxobutanoate (s_0179)  (cytoplasm)
   Genes: AQR1 or JEN1

22. 2-phenylethanol transport
   2-phenylethanol (s_0187) <-> 2-phenylethanol (s_0185)  (cytoplasm)

23. 3-carboxy-4-methyl-2-oxopentanoate transport
   (2S)-2-isopropyl-3-oxosuccinate (s_0010) <-> (2S)-2-isopropyl-3-oxosuccinate (s_0011)  (cytoplasm)

24. 3-methyl-2-oxopentanoate transport
   (S)-3-methyl-2-oxopentanoate (s_0056) <-> (S)-3-methyl-2-oxopentanoate (s_0060)  (cytoplasm)

25. 3-methylbutanal transport
   3-methylbutanal (s_0234) <-> 3-methylbutanal (s_0236)  (cytoplasm)
   Note: MetaNetX ID curated (PR #220)

26. 3-octaprenyl-4-hydroxybenzoate transport
   3-hexaprenyl-4-hydroxybenzoic acid (s_0215) <-> 3-hexaprenyl-4-hydroxybenzoic acid (s_0216)  (cytoplasm)

27. 4-aminobenzoate transport
   4-aminobenzoate (s_0271) <-> 4-aminobenzoate (s_0273)  (cytoplasm)

28. 4-aminobutanal transport
   4-aminobutanal (s_0274) <-> 4-aminobutanal (s_0275)  (cytoplasm)

29. 4-aminobutyrate transport
   gamma-aminobutyrate (s_0734) <-> gamma-aminobutyrate (s_0738)  (cytoplasm)

30. 4-hydroxy-2-oxoglutarate transport
   4-hydroxy-2-oxoglutarate (s_0282) <-> 4-hydroxy-2-oxoglutarate (s_0283)  (cytoplasm)

31. 4-hydroxybenzoate transport
   4-hydroxybenzoate (s_0286) <-> 4-hydroxybenzoate (s_0287)  (cytoplasm)

32. 5-aminolevulinate transport
   5-aminolevulinate (s_0315) <-> 5-aminolevulinate (s_0317)  (cytoplasm)

33. acetaldehyde transport
   acetaldehyde (s_0361) <-> acetaldehyde (s_0359)  (cytoplasm)

34. adenine transport
   adenine (s_0383) <-> adenine (s_0385)  (cytoplasm)

35. adenosine 3',5'-bisphosphate transport
   adenosine 3',5'-bismonophosphate (s_0390) <-> adenosine 3',5'-bismonophosphate (s_0392)  (cytoplasm)
   Genes: MRX21

36. asparagine transport
   L-asparagine (s_0969) -> L-asparagine (s_0971)  (cytoplasm)
   Genes: GNP1

37. CO2 transport
   CO2 (s_0456) <-> CO2 (s_0460)  (cytoplasm)

38. D-erythrose 4-phosphate transport
   D-erythrose 4-phosphate (s_0551) <-> D-erythrose 4-phosphate (s_0552)  (cytoplasm)

39. dhnpt transport
   7,8-dihydroneopterin (s_0343) <-> 7,8-dihydroneopterin (s_0344)  (cytoplasm)

40. dihydrofolate transport
   dihydrofolic acid (s_0625) <-> dihydrofolic acid (s_0626)  (cytoplasm)

41. dihydropteroate transport
   7,8-dihydropteroate (s_0347) <-> 7,8-dihydropteroate (s_0348)  (cytoplasm)
   Note: MetaNetX ID curated (PR #220)

42. dihydroxyacetone phosphate transport
   dihydroxyacetone phosphate (s_0632) <-> dihydroxyacetone phosphate (s_0629)  (cytoplasm)

43. ethanol transport, mitochondrial
   ethanol (s_0680) <-> ethanol (s_0682)  (cytoplasm)

44. farnesyl diphosphate transport
   farnesyl diphosphate (s_0190) <-> farnesyl diphosphate (s_0191)  (cytoplasm)

45. formate transport
   formate (s_0724) -> formate (s_0722)  (cytoplasm)

46. glycerol-3-phosphate shuttle
   glycerol 3-phosphate (s_0767) <-> glycerol 3-phosphate (s_0770)  (cytoplasm)

47. glycine transport
   L-glycine (s_1003) <-> L-glycine (s_1005)  (cytoplasm)
   Genes: YMC1

48. glycoaldehyde transport
   glycolaldehyde (s_0775) <-> glycolaldehyde (s_0777)  (cytoplasm)

49. guanine transport
   guanine (s_0787) <-> guanine (s_0789)  (cytoplasm)

50. guanosine transport
   guanosine (s_0790) -> guanosine (s_0792)  (cytoplasm)

51. hydroxymethylglutaryl-CoA transport
   3-hydroxy-3-methylglutaryl-CoA (s_0218) <-> 3-hydroxy-3-methylglutaryl-CoA (s_0221)  (cytoplasm)

52. indole-3-acetaldehyde transport
   indol-3-ylacetaldehyde (s_0850) <-> indol-3-ylacetaldehyde (s_0852)  (cytoplasm)

53. indole-3-acetate transport
   indole-3-acetate (s_0853) <-> indole-3-acetate (s_0854)  (cytoplasm)

54. isoamyl alcohol transport
   isoamylol (s_0929) <-> isoamylol (s_0931)  (cytoplasm)

55. isobutyl alcohol transport
   isobutanol (s_0932) <-> isobutanol (s_0934)  (cytoplasm)

56. L-alanine transport
   L-alanine (s_0957) -> L-alanine (s_0955)  (cytoplasm)

57. L-erythro-4-hydroxyglutamate transport
   erythro-4-hydroxy-L-glutamic acid (s_0677) <-> erythro-4-hydroxy-L-glutamic acid (s_0678)  (cytoplasm)

58. L-isoleucine transport
   L-isoleucine (s_1018) -> L-isoleucine (s_1016)  (cytoplasm)

59. L-proline transport
   L-proline (s_1035) <-> L-proline (s_1037)  (cytoplasm)

60. methionine transport
   L-methionine (s_1031) -> L-methionine (s_1029)  (cytoplasm)
   Genes: GNP1

61. NH3 transport
   ammonium (s_0419) <-> ammonium (s_0421)  (cytoplasm)

62. O2 transport
   oxygen (s_1275) <-> oxygen (s_1278)  (cytoplasm)

63. panthetheine 4'-phosphate transport
   pantetheine 4'-phosphate (s_1307) <-> pantetheine 4'-phosphate (s_1308)  (cytoplasm)

64. phenylacetaldehyde transport
   phenylacetaldehyde (s_1318) <-> phenylacetaldehyde (s_1320)  (cytoplasm)

65. phenylalanine transport
   L-phenylalanine (s_1032) -> L-phenylalanine (s_1034)  (cytoplasm)

66. protoporphyrinogen IX transport
   protoporphyrinogen (s_1384) <-> protoporphyrinogen (s_1385)  (cytoplasm)

67. PRPP transport
   PRPP (s_1386) <-> PRPP (s_1387)  (cytoplasm)

68. pyrophosphate transport
   diphosphate (s_0633) <-> diphosphate (s_0636)  (cytoplasm)

69. quinolinate transport
   quinolinate (s_1403) <-> quinolinate (s_1404)  (cytoplasm)

70. riboflavin transport
   riboflavin (s_1405) -> riboflavin (s_1407)  (cytoplasm)

71. S-adenosyl-L-homocysteine transport
   S-adenosyl-L-homocysteine (s_1413) <-> S-adenosyl-L-homocysteine (s_1415)  (cytoplasm)

72. serine transport
   L-serine (s_1039) <-> L-serine (s_1042)  (cytoplasm)
   Genes: GNP1

73. threonine transport
   L-threonine (s_1045) -> L-threonine (s_1047)  (cytoplasm)
   Genes: GNP1

74. tryptophan transport
   L-tryptophan (s_1048) -> L-tryptophan (s_1050)  (cytoplasm)

75. tryptophol transport
   tryptophol (s_1529) <-> tryptophol (s_1531)  (cytoplasm)

76. tyrosine transport
   L-tyrosine (s_1051) -> L-tyrosine (s_1053)  (cytoplasm)

77. valine transport
   L-valine (s_1056) <-> L-valine (s_1058)  (cytoplasm)

78. water diffusion
   H2O (s_0803) <-> H2O (s_0807)  (cytoplasm)

79. proton leak
   H+ (s_0794) -> H+ (s_0799)  (cytoplasm)

80. heme a transport
   heme a (s_0811) <-> heme a (s_3714)  (cytoplasm)

81. N-acetyl-L-glutamate transport
   N-acetyl-L-glutamate (s_4173) <-> N-acetyl-L-glutamate (s_1192)  (cytoplasm)
   Note: added after the Biolog update (PR #149); N-acetyl-L-glutamate_N Source

82. nicotinate transport
   H+ (s_0794) + nicotinate (s_1219) <-> H+ (s_0799) + nicotinate (s_1221)  (cytoplasm)

83. propionyl-CoA transport
   ATP + H2O + propionyl-CoA -> ADP + H+ + phosphate + propionyl-CoA  (cytoplasm)
   Note: added after Gapfilling (PR #185); unknown transporter

84. oleate transport
   oleate (s_1260) <-> oleate (s_3677)  (cytoplasm)

85. L-glutamine transport
   L-glutamine (s_0999) <-> L-glutamine (s_3755)  (cytoplasm)

86. O-acetyl-L-serine transport
   O-acetyl-L-serine (s_1234) <-> O-acetyl-L-serine (s_3905)  (cytoplasm)

87. hydrogen sulfide transport
   hydrogen sulfide (s_0841) <-> hydrogen sulfide (s_3906)  (cytoplasm)

88. L-cysteinylglycine transport
   H+ (s_0794) + L-cysteinylglycine (s_0983) <-> H+ (s_0799) + L-cysteinylglycine (s_3925)  (cytoplasm)

89. thiosulfate transport
   thiosulfate (s_4113) <-> thiosulfate (s_4010)  (cytoplasm)

90. sulphite transport
   sulphite (s_1469) <-> sulphite (s_4011)  (cytoplasm)

91. ethyl hexanoate transport, mitochondrial
   ethyl hexanoate (s_4212) <-> ethyl hexanoate (s_4221)  (cytoplasm)
   Note: added for FA ester pathways (PR #190)

92. ethyl octanoate transport, mitochondrial
   ethyl octanoate (s_4214) <-> ethyl octanoate (s_4222)  (cytoplasm)
   Note: added for FA ester pathways (PR #190)

93. ethyl butanoate transport, mitochondrial
   ethyl butanoate (s_4216) <-> ethyl butanoate (s_4223)  (cytoplasm)
   Note: added for FA ester pathways (PR #190)

94. hexyl acetate transport, mitochondrial
   hexyl acetate (s_4218) -> hexyl acetate (s_4224)  (cytoplasm)
   Note: added for FA ester pathways (PR #190)

95. ethyl decanoate transport, mitochondrial
   ethyl decanoate (s_4220) -> ethyl decanoate (s_4225)  (cytoplasm)
   Note: added for FA ester pathways (PR #190)

96. ethyl acetate transport, mitochondrial
   ethyl acetate (s_4231) -> ethyl acetate (s_0685)  (cytoplasm)
   Note: added for FA ester pathways (PR #190)

97. 1-propyl alcohol transport, mitochondrial
   propanol (s_4235) <-> propanol (s_4233)  (cytoplasm)
   Note: added for FA ester pathways (PR #190)

98. methionol transport, mitochondrial
   methionol (s_4241) <-> methionol (s_4239)  (cytoplasm)
   Note: added for FA ester pathways (PR #190)

99. tyrosol transport, mitochondrial
   tyrosol (s_4247) <-> tyrosol (s_4245)  (cytoplasm)
   Note: added for FA ester pathways (PR #190)

100. ethyl propionate transport, mitochondrial
   ethyl propionate (s_4253) <-> ethyl propionate (s_4261)  (cytoplasm)
   Note: added for FA ester pathways (PR #190)

101. polyphosphate transport, c-m
   H+ (s_0794) + polyphosphate (s_4018) <-> H+ (s_0799) + polyphosphate (s_4291)  (cytoplasm)
   Note: Volatile esters and polyphosphate curation (PR #337)

102. 2-oxoadipate and 2-oxoglutarate transport
   2-oxoadipic acid (s_0177) + 2-oxoglutarate (s_0180) <-> 2-oxoadipic acid (s_0176) + 2-oxoglutarate (s_0182)  (cytoplasm)
   Genes: ODC2 or ODC1

103. AKG transporter, mitochonrial
   2-oxoglutarate (s_0180) + citrate (s_0524) <-> 2-oxoglutarate (s_0182) + citrate (s_0522)  (cytoplasm)
   Genes: YHM2

104. oxoglutarate/malate exchange
   (S)-malate (s_0066) + 2-oxoglutarate (s_0182) -> (S)-malate (s_0068) + 2-oxoglutarate (s_0180)  (cytoplasm)
   Genes: ODC2 or ODC1

105. citrate transport
   citrate (s_0522) + phosphoenolpyruvate (s_1361) <-> citrate (s_0524) + phosphoenolpyruvate (s_1360)  (cytoplasm)
   Genes: CTP1

Subsystem: Transport [c, m]